AGORA2 Clostridium sordellii ATCC 9714: Nucleotide salvage pathway
Organism: Clostridium sordellii ATCC 9714
4 reactions and 7 genes.

1. Adenine Phosphoribosyltransferase (ADPT), EC 2.4.2.7, 2.4.2.8
   Adenine + 5-Phospho-alpha-D-ribose 1-diphosphate => AMP + Diphosphate  (cytosol)
   Genes: g.209151.CDS.1057 or g.209151.CDS.1195

2. Guanine Phosphoribosyltransferase (GUAPRT), EC 2.4.2.22, 2.4.2.7, 2.4.2.8
   Guanine + 5-Phospho-alpha-D-ribose 1-diphosphate => GMP + Diphosphate  (cytosol)
   Genes: g.209151.CDS.5528 or g.209151.CDS.2632

3. Hypoxanthine Phosphoribosyltransferase (Hypoxanthine) (HXPRT), EC 2.4.2.8
   Hypoxanthine + 5-Phospho-alpha-D-ribose 1-diphosphate => IMP + Diphosphate  (cytosol)
   Genes: g.209151.CDS.5528 or g.209151.CDS.2632

4. uracil phosphoribosyltransferase (UPPRT), EC 2.4.2.9
   5-Phospho-alpha-D-ribose 1-diphosphate + uracil => Diphosphate + UMP  (cytosol)
   Genes: (g.209151.CDS.1841 or g.209151.CDS.1692 or g.209151.CDS.5306) and (g.209151.CDS.1841 or g.209151.CDS.1692)